One subsystem of PlantCoreMetabolism v1.3.0 (cropsinsilico/tissue-specific-FBA-models), a genome-scale metabolic model of an organism or community that the file does not name: 5 reactions and 23 genes.

reaction | equation | compartment | EC | gene rule | PMID
ALCOHOL-DEHYDROG-RXN:NIL | Ethanol + NAD <=> NADH + H+ + Acetaldehyde | cytoplasm | 1.1.1.1 | - | -
RXN66-3:NIL | NAD + H2O + Acetaldehyde => NADH + Acetate + 2 H+ | cytoplasm | 1.2.1.3 | Glyma.18G137300 or Glyma.17G091000 or Glyma.02G034000 or Glyma.01G031500 or Glyma.06G183900 or Glyma.08G288000 or Glyma.13G170600 or Glyma.04G181100 or Glyma.19G010800 | -
RXN66-3:NIL | Acetaldehyde + NAD + H2O => Acetate + NADH + 2 H+ | mitochondrion | 1.2.1.3 | Glyma.18G137300 or Glyma.17G091000 or Glyma.02G034000 or Glyma.01G031500 or Glyma.06G183900 or Glyma.08G288000 or Glyma.13G170600 or Glyma.04G181100 or Glyma.19G010800 | -
ACETATE--COA-LIGASE-RXN:acetate--CoA ligase | Acetate + 0.9 ATP + 0.1 aATP + CO-A => ACETYL-COA + AMP + 0.55 PPi + 0.55 H+ + 0.45 bPPI | plastid | 6.2.1.1 | Glyma.08G113600 or Glyma.07G242100 or Glyma.15G207200 or Glyma.07G242200 or Glyma.04G144600 or Glyma.16G044600 or Glyma.05G157600 or Glyma.08G115400 or Glyma.19G107300 or Glyma.05G155800 or Glyma.17G031800 or Glyma.06G208400 or Glyma.15G135700 or Glyma.09G029900 | -
ACETATE--COA-LIGASE-RXN:acetate--CoA ligase | Acetate + 0.65 ATP + 0.35 aATP + CO-A => 0.35 aPPI + 0.65 PPi + AMP + ACETYL-COA | peroxisome | 6.2.1.1 | Glyma.08G113600 or Glyma.07G242100 or Glyma.15G207200 or Glyma.07G242200 or Glyma.04G144600 or Glyma.16G044600 or Glyma.05G157600 or Glyma.08G115400 or Glyma.19G107300 or Glyma.05G155800 or Glyma.17G031800 or Glyma.06G208400 or Glyma.15G135700 or Glyma.09G029900 | -

Genes: Glyma.18G137300, Glyma.17G091000, Glyma.02G034000, Glyma.01G031500, Glyma.06G183900, Glyma.08G288000, Glyma.13G170600, Glyma.04G181100, Glyma.19G010800, Glyma.08G113600, Glyma.07G242100, Glyma.15G207200, Glyma.07G242200, Glyma.04G144600, Glyma.16G044600, Glyma.05G157600, Glyma.08G115400, Glyma.19G107300, Glyma.05G155800, Glyma.17G031800, Glyma.06G208400, Glyma.15G135700, Glyma.09G029900

Subsystem: oxidativeethanoldegradationI